1_base (AuReMe/MeneVal): arsenate detoxification I
Organism: an organism or community that the file does not name
4 reactions and 5 genes.

1. RXN-22326
   H2O [cytosol] + arsenate [extracellular] + ATP [cytosol] → arsenate [cytosol] + ADP [cytosol] + phosphate [cytosol] + H+ [cytosol]
   Genes: c4649

2. Arsenate reductase (RXN-982)
   arsenate + glutathione + a glutaredoxin dithiol + 2 H+ → arsenous acid + a [glutaredoxin]-glutathione disulfide + H2O  (cytosol)
   Genes: (c4301) or (c3012) or (c4433)

3. RXN-21019
   arsenous acid + 3 glutathione → arsenic triglutathione + 3 H2O  (cytosol)

4. RXN-22366
   ATP [cytosol] + an arsenite-[ArsD arsenite metallochaperone] complex [cytosol] + 4 H2O [cytosol] → ADP [cytosol] + phosphate [cytosol] + arsenous acid [extracellular] + an [ArsD arsenite metallochaperone] [cytosol] + H+ [cytosol]
   Genes: c1622